# Cardiolipin Biosynthesis CL(10:0/15:0/18:2(9Z,11Z)/a-25:0) (SMP0177896)

Organism: Homo sapiens
Category: Metabolite Pathway / Metabolic

## Description
Cardiolipin (CL) is an important component of the inner mitochondrial membrane where it constitutes about 20% of the total lipid composition. It is essential for the optimal function of numerous enzymes that are involved in mitochondrial energy metabolism (Wikipedia). Cardiolipin biosynthesis occurs mainly in the mitochondria, but there also exists an alternative synthesis route for CDP-diacylglycerol that takes place in the endoplasmic reticulum. This second route may supplement this pathway. All membrane-localized enzymes are coloured dark green in the image. First, dihydroxyacetone phosphate (or glycerone phosphate) from glycolysis is used by the cytosolic enzyme glycerol-3-phosphate dehydrogenase [NAD(+)] to synthesize sn-glycerol 3-phosphate. Second, the mitochondrial outer membrane enzyme glycerol-3-phosphate acyltransferase esterifies an acyl-group to the sn-1 position of sn-glycerol 3-phosphate to form 1-acyl-sn-glycerol 3-phosphate (lysophosphatidic acid or LPA). Third, the enzyme 1-acyl-sn-glycerol-3-phosphate acyltransferase converts LPA into phosphatidic acid (PA or 1,2-diacyl-sn-glycerol 3-phosphate) by esterifying an acyl-group to the sn-2 position of the glycerol backbone. PA is then transferred to the inner mitochondrial membrane to continue cardiolipin synthesis. Fourth, magnesium-dependent phosphatidate cytidylyltransferase catalyzes the conversion of PA into CDP-diacylglycerol. Fifth, CDP-diacylglycerol--glycerol-3-phosphate 3-phosphatidyltransferase synthesizes phosphatidylglycerophosphate (PGP). Sixth, phosphatidylglycerophosphatase and protein-tyrosine phosphatase dephosphorylates PGP to form phosphatidylglycerol (PG). Last, cardiolipin synthase catalyzes the synthesis of cardiolipin by transferring a phosphatidyl group from a second CDP-diacylglycerol to PG. It requires a divalent metal cation cofactor.

## Reactions among these elements
1. Dihydroxyacetone phosphate + NADH => Glycerol 3-phosphate + NAD; enzyme: Glycerol-3-phosphate dehydrogenase [NAD(+)], cytoplasmic (GPD1)
2. Decanoyl-CoA + Glycerol 3-phosphate => Coenzyme A + LysoPA(10:0/0:0); enzyme: Glycerol-3-phosphate acyltransferase (GPAM), glycerol-3-phosphate acyltransferase
3. LysoPA(10:0/0:0) + Pentadecanoyl-CoA => Coenzyme A + PA(10:0/15:0); enzyme: 1-Acyl-sn-glycerol-3-phosphate acyltransferase epsilon

## Proteins
Glycerol-3-phosphate dehydrogenase [NAD(+)], cytoplasmic (GPD1, P21695); 1-Acyl-sn-glycerol-3-phosphate acyltransferase epsilon (AGPAT5, Q9NUQ2); Phosphatidate cytidylyltransferase 2 (CDS2, O95674); CDP-diacylglycerol--glycerol-3-phosphate 3-phosphatidyltransferase, mitochondrial (PGS1, Q32NB8); Phosphatidylglycerophosphatase and protein-tyrosine phosphatase 1 (PTPMT1, Q8WUK0); Cardiolipin synthase (CRLS1, Q9UJA2); Glycerol-3-phosphate acyltransferase

## Genes in the diagram
GPAM

## Metabolites
CDP-DG(10:0/15:0); CDP-DG(18:2(9Z,11Z)/a-25:0); Coenzyme A; Cytidine monophosphate; Cytidine triphosphate; Decanoyl-CoA; Dihydroxyacetone phosphate; Glycerol 3-phosphate; Hydrogen Ion; LysoPA(10:0/0:0); NAD; NADH; PA(10:0/15:0); Pentadecanoyl-CoA; PG(16:0/16:0); PGP(10:0/15:0); Phosphate; Pyrophosphate; Water

## References
PMID 16678169, PMID 21173190, PMID 22409430, PMID 16460752, PMID 24549054, PMID 7772607, PMID 14702039, PMID 17974005